SRR9206496.asm1 (Gibbons-Lab/2021_microbiome_course_data): Glyoxylate and dicarboxylate metabolism
Organism: an organism or community that the file does not name
3 reactions and 5 genes.
The model file names no subsystems; reactions are grouped by the subsystem or pathway that their identifiers have in BiGG, VMH, KEGG or MetaCyc, so a group may be only a fragment of its pathway.

- 4 Hydroxy 2 oxoglutarate <=> Glyoxylate + Pyruvate in the cytosol. 2-dehydro-3-deoxy-phosphogluconate aldolase (EC 4.1.3.16, 4.1.3.42), encoded by k141_138_30. Rhea 18169, 18170; KEGG R00470; MetaNetX MNXR97219.
- Glyoxylate + H2O + NAD+ => 2 H+ + NADH + Oxalate in the cytosol. Glyoxylate oxidase, encoded by k141_56_79. MetaNetX MNXR100304.
- (R)-3-Hydroxybutyryl-CoA <=> Crotonoyl-CoA + H2O in the cytosol. (3R)-3-Hydroxybutanoyl-CoA hydro-lyase (EC 4.2.1.55), encoded by k141_140_22 or k141_159_243 or k141_99_9. MetaNetX MNXR94890.